PlantCoreMetabolism v2.1.0 (corihart/Thesis_code): homoserinebiosynthesis
Organism: an organism or community that the file does not name
4 reactions.

- L-ASPARTATE + ATP => L-BETA-ASPARTYL-P + ADP + 0.64 H+ in the plastid. ASPARTATEKIN-RXN:Aspartate kinase (EC 2.7.2.4), no gene assigned.
- L-BETA-ASPARTYL-P + NADPH + 1.47 H+ => NADP + L-ASPARTATE-SEMIALDEHYDE + Pi in the plastid. ASPARTATE-SEMIALDEHYDE-DEHYDROGENASE-RXN:Aspartate-semialdehyde dehydrogenase (EC 1.2.1.11), no gene assigned.
- NADPH + L-ASPARTATE-SEMIALDEHYDE + 1.05 H+ => NADP + HOMO-SER in the plastid. HOMOSERDEHYDROG-RXN:Homoserine dehydrogenase (EC 1.1.1.3), no gene assigned.
- NADH + L-ASPARTATE-SEMIALDEHYDE + 1.05 H+ => HOMO-SER + NAD in the plastid. HOMOSERDEHYDROG-RXN:Homoserine dehydrogenase (EC 1.1.1.3), no gene assigned.